One subsystem of AGORA2 Escherichia coli STEC S1191, a genome-scale metabolic model of Escherichia coli STEC S1191, version 2.01: 25 reactions and 19 genes.

1. 5-dehydro-D-gluconate reductase, EC 1.1.1.69
   5-Dehydro-D-gluconate + H+ + NADPH <=> D-gluconate + NADP+  (cytosol)

2. gluconokinase, EC 2.7.1.12
   ATP + D-gluconate => 6-Phospho-D-gluconate + ADP + H+  (cytosol)
   Genes: BC61_RS03425

3. 6-phosphogluconate dehydratase, EC 4.2.1.12
   6-Phospho-D-gluconate => 2-Dehydro-3-deoxy-D-gluconate 6-phosphate + H2O  (cytosol)
   Genes: 754090.3.2609_2.peg

4. 2-dehydro-3-deoxy-phosphogluconate aldolase, EC 4.1.2.14
   2-Dehydro-3-deoxy-D-gluconate 6-phosphate => Glyceraldehyde 3-phosphate + Pyruvate  (cytosol)

5. 2-Deoxy-D-ribose-5-phosphate acetaldehyde-lyase, EC 4.1.2.4
   2-deoxy-D-ribose 5-phosphate(2-) <=> Acetaldehyde + Glyceraldehyde 3-phosphate  (cytosol)
   Genes: BC61_RS22045

6. Transaldolase, EC 2.2.1.2
   Glyceraldehyde 3-phosphate + Sedoheptulose 7-phosphate <=> D-Erythrose 4-phosphate + D-Fructose 6-phosphate  (cytosol)
   Genes: 754090.3.3217_41.peg or 754090.3.348_41.peg

7. Sedoheptulose 1,7-bisphosphate D-glyceraldehyde-3-phosphate-lyase, EC 4.1.2.13
   Sedoheptulose 1,7-bisphosphate <=> Dihydroxyacetone phosphate + D-Erythrose 4-phosphate  (cytosol)
   Genes: BC61_RS06080 or BC61_RS10365

8. Transketolase, EC 2.2.1.1
   D-Erythrose 4-phosphate + D-xylulose 5-phosphate(2-) <=> D-Fructose 6-phosphate + Glyceraldehyde 3-phosphate  (cytosol)
   Genes: 754090.3.3218_42.peg or 754090.3.3793_42.peg

9. Transketolase, EC 2.2.1.1
   alpha-D-Ribose 5-phosphate + D-xylulose 5-phosphate(2-) <=> Glyceraldehyde 3-phosphate + Sedoheptulose 7-phosphate  (cytosol)
   Genes: 754090.3.3218_42.peg or 754090.3.3793_42.peg

10. ATPSedoheptulose 7-phosphate 1-phosphotransferase, EC 2.7.1.11
   ATP + Sedoheptulose 7-phosphate => ADP + H+ + Sedoheptulose 1,7-bisphosphate  (cytosol)
   Genes: BC61_RS01770

11. Phosphogluconate Dehydrogenase, EC 1.1.1.351, 1.1.1.44
   6-Phospho-D-gluconate + NADP+ => CO2 + NADPH + D-ribulose 5-phosphate(2-)  (cytosol)
   Genes: 754090.3.2795_18.peg

12. Ribulose 5-Phosphate 3-Epimerase, EC 5.1.3.1
   D-ribulose 5-phosphate(2-) <=> D-xylulose 5-phosphate(2-)  (cytosol)
   Genes: BC61_RS03670

13. Ribose-5-Phosphate Isomerase, EC 5.3.1.6
   alpha-D-Ribose 5-phosphate <=> D-ribulose 5-phosphate(2-)  (cytosol)

14. Deoxyribokinase, EC 2.7.1.15
   ATP + 2-deoxy-D-ribose => 2-deoxy-D-ribose 5-phosphate(2-) + ADP + H+  (cytosol)
   Genes: BC61_RS02585

15. 2-Deoxy-D-Ribose 1-Phosphate 1, 5-Phosphomutase Ec:5.4.2.7
   2-Deoxy-D-ribose 1-phosphate <=> 2-deoxy-D-ribose 5-phosphate(2-)  (cytosol)
   Genes: BC61_RS22035

16. glucose 6-phosphate dehydrogenase
   D-Glucose 6-phosphate + NADP+ => 6-phospho-D-glucono-1,5-lactone + H+ + NADPH  (cytosol)
   Genes: BC61_RS11550

17. 6-Phosphogluconolactonase, EC 3.1.1.31
   6-phospho-D-glucono-1,5-lactone + H2O => 6-Phospho-D-gluconate + H+  (cytosol)
   Genes: 754090.3.1229_32.peg

18. Glucose dehydrogenase (ubiquinone-8 as acceptor), periplasmatic
   D-glucose [periplasm] + H2O [periplasm] + Ubiquinone-8 [cytosol] => D-gluconate [periplasm] + H+ [periplasm] + Ubiquinol-8 [cytosol]

19. L-idonate 5-dehydrogenase, EC 1.1.1.264
   5-Dehydro-D-gluconate + H+ + NADH <=> L-Idonate + NAD+  (cytosol)

20. Phosphopentomutase, EC 5.4.2.-, 5.4.2.2, 5.4.2.7
   alpha-D-Ribose 1-phosphate <=> alpha-D-Ribose 5-phosphate  (cytosol)
   Genes: BC61_RS22035

21. Phosphoribosylpyrophosphate Synthetase, EC 2.7.6.1
   ATP + alpha-D-Ribose 5-phosphate <=> AMP + H+ + 5-Phospho-alpha-D-ribose 1-diphosphate  (cytosol)
   Genes: BC61_RS15020

22. Ribokinase, EC 2.7.1.15
   ATP + D-ribose => ADP + H+ + alpha-D-Ribose 5-phosphate  (cytosol)
   Genes: BC61_RS02585

23. D-Ribulokinase, EC 2.7.1.47
   ATP + D-ribulose => ADP + H+ + D-ribulose 5-phosphate(2-)  (cytosol)
   Genes: BC61_RS21655

24. L-ribulokinase (L-ribulose), EC 2.7.1.16
   ATP + L-Ribulose => ADP + H+ + L-Ribulose 5-phosphate  (cytosol)
   Genes: BC61_RS21655

25. Xylulokinase, EC 2.7.1.17
   ATP + D-xylulose => ADP + H+ + D-xylulose 5-phosphate(2-)  (cytosol)
   Genes: BC61_RS18245

Subsystem: Pentose phosphate pathway